A KEGG organism pathway
Organism: Corynebacterium halotolerans (Prokaryotes > Bacteria > Actinomycetota > Corynebacterium) (part 2 of 2)
The steps and any description are KEGG's general ones. This genome's genes are matched to them by orthology.

Further reactions:
- Malonyl-CoA <=> Dodecanoyl-[acyl-carrier protein]. Malonyl-CoA + Acetyl-CoA <=> Dodecanoyl-[acyl-carrier protein] (R11671). Catalysed by 3-oxoacyl-[acyl-carrier protein] reductase: A605_00460, A605_13560.
- Pyruvate <=> Phosphoenolpyruvate. ATP + Pyruvate + H2O <=> AMP + Phosphoenolpyruvate + Orthophosphate (R00199, EC 2.7.9.2). Catalysed by pyruvate, water dikinase: A605_02640, A605_02645.
- Pyruvate <=> Phosphoenolpyruvate. ATP + Pyruvate <=> ADP + Phosphoenolpyruvate (R00200, EC 2.7.1.40). Catalysed by pyruvate kinase: A605_09135, A605_13255.
- Pyruvate <=> Acetyl-CoA. Pyruvate + CoA + NAD+ <=> Acetyl-CoA + CO2 + NADH + H+ (R00209, EC 1.2.1.104). Catalysed by pyruvate dehydrogenase E1 component: aceE (A605_10020); dihydrolipoyl dehydrogenase: A605_01885; pyruvate dehydrogenase E2 component (dihydrolipoyllysine-residue acetyltransferase): aceF (A605_09670).
- Oxaloacetate <=> Phosphoenolpyruvate. GTP + Oxaloacetate <=> GDP + Phosphoenolpyruvate + CO2 (R00431, EC 4.1.1.32). Catalysed by phosphoenolpyruvate carboxykinase (GTP): A605_12990.
- Oxaloacetate <=> Phosphoenolpyruvate. ITP + Oxaloacetate <=> IDP + Phosphoenolpyruvate + CO2 (R00726, EC 4.1.1.32). Catalysed by phosphoenolpyruvate carboxykinase (GTP): A605_12990.
- L-Tyrosine <=> 3-(4-Hydroxyphenyl)pyruvate. L-Tyrosine + 2-Oxoglutarate <=> 3-(4-Hydroxyphenyl)pyruvate + L-Glutamate (R00734, EC 2.6.1.9). Catalysed by histidinol-phosphate aminotransferase: A605_01385, A605_09200.
- Isopentenyl diphosphate + Geranyl diphosphate <=> 2-cis,6-trans-Farnesyl diphosphate. Geranyl diphosphate + Isopentenyl diphosphate <=> 2-cis,6-trans-Farnesyl diphosphate + Diphosphate (R08528, EC 2.5.1.68). Catalysed by short-chain Z-isoprenyl diphosphate synthase: A605_04935.
- Dimethylallyl diphosphate <=> tRNA containing 6-isopentenyladenosine. Dimethylallyl diphosphate + tRNA adenine <=> Diphosphate + tRNA containing 6-isopentenyladenosine (R01122, EC 2.5.1.75). Catalysed by tRNA dimethylallyltransferase: miaA (A605_08420).
- Dimethylallyl diphosphate <=> 1-Hydroxy-2-methyl-2-butenyl 4-diphosphate. Dimethylallyl diphosphate + 2 Oxidized ferredoxin + H2O <=> 1-Hydroxy-2-methyl-2-butenyl 4-diphosphate + 2 Reduced ferredoxin + 2 H+ (R08210, EC 1.17.7.4). Catalysed by 4-hydroxy-3-methylbut-2-en-1-yl diphosphate reductase: ispH.
- 2,3-Dihydroxybenzoate <=> Enterochelin. 6 ATP + 3 2,3-Dihydroxybenzoate + 3 L-Serine <=> Enterochelin + 6 AMP + 6 Diphosphate (R07644, EC 6.3.2.14). Catalysed by enterobactin synthetase component D / holo-[acyl-carrier protein] synthase: A605_08605.
- L-Valine <=> 3-Methyl-2-oxobutanoic acid. L-Valine + Pyruvate <=> 3-Methyl-2-oxobutanoic acid + L-Alanine (R01215, EC 2.6.1.66). Catalysed by alanine-synthesizing transaminase: A605_12840.
- 2-Oxoglutarate <=> Succinyl-CoA. 2-Oxoglutarate + CoA + NAD+ <=> Succinyl-CoA + CO2 + NADH + H+ (R08549, EC 1.2.1.105). Catalysed by dihydrolipoyl dehydrogenase: A605_01885; multifunctional 2-oxoglutarate metabolism enzyme: kgd (A605_05715).
- L-Glutamate <=> 2-Oxoglutarate. 2 L-Glutamate + NADP+ <=> L-Glutamine + 2-Oxoglutarate + NADPH + H+ (R00114, EC 1.4.1.13). Catalysed by glutamate synthase (NADPH) large chain: A605_01255; glutamate synthase (NADPH) small chain: gltD (A605_01260).
- L-Glutamate <=> L-Glutamyl 5-phosphate. ATP + L-Glutamate <=> ADP + L-Glutamyl 5-phosphate (R00239, EC 2.7.2.11). Catalysed by glutamate 5-kinase: A605_10935.
- L-Glutamate <=> N-Acetyl-L-glutamate. Acetyl-CoA + L-Glutamate <=> CoA + N-Acetyl-L-glutamate (R00259, EC 2.3.1.1). Catalysed by glutamate N-acetyltransferase / amino-acid N-acetyltransferase: argJ (A605_06850); N-acetylglutamate synthase: A605_12450.
- N-Acetyl-L-glutamate <=> N-Acetyl-L-glutamate 5-phosphate. ATP + N-Acetyl-L-glutamate <=> ADP + N-Acetyl-L-glutamate 5-phosphate (R02649, EC 2.7.2.8). Catalysed by acetylglutamate kinase: A605_06855.
- L-Glutamate + L-Aspartate 4-semialdehyde <=> 2-Oxoglutarate + L-2,4-Diaminobutanoate (R06977, EC 2.6.1.76). Catalysed by diaminobutyrate-2-oxoglutarate transaminase: A605_00825.
- Links L-2,4-Diaminobutanoate and 1,3-Diaminopropane. L-2,4-Diaminobutanoate <=> 1,3-Diaminopropane + CO2 (R07650, EC 4.1.1.86). Catalysed by L-2,4-diaminobutyrate decarboxylase: A605_02525.
- Uroporphyrinogen I <=> Coproporphyrinogen I. Uroporphyrinogen I <=> Coproporphyrinogen I + 4 CO2 (R04972, EC 4.1.1.37). Catalysed by uroporphyrinogen decarboxylase: hemE.
- Coproporphyrinogen III <=> Coproporphyrin III. Coproporphyrinogen III + 3 Oxygen <=> Coproporphyrin III + 3 Hydrogen peroxide (R04178, EC 1.3.3.15). Catalysed by protoporphyrinogen/coproporphyrinogen III oxidase: A605_02095.
- Protoporphyrin <=> Magnesium protoporphyrin. ATP + Protoporphyrin + Magnesium cation + H2O <=> ADP + Orthophosphate + Magnesium protoporphyrin + 2 H+ (R03877, EC 6.6.1.1). Catalysed by magnesium chelatase subunit I: A605_05125.
- Heme <=> Heme O. Heme + H2O + trans,trans-Farnesyl diphosphate <=> Heme O + Diphosphate (R07411, EC 2.5.1.141). Catalysed by heme o synthase: A605_07625.
- Heme O <=> Heme A. Heme O + H2O + 2 Acceptor <=> Heme A + 2 Reduced acceptor (R07412, EC 1.17.99.9). Catalysed by heme a synthase: A605_07615.
- Heme <=> Biliverdin. Heme + 6 Reduced ferredoxin + 3 Oxygen + 6 H+ <=> Biliverdin + Fe2+ + CO + 6 Oxidized ferredoxin + 3 H2O (R11579, EC 1.14.15.20). Catalysed by heme oxygenase (biliverdin-producing, ferredoxin): A605_00515.
- 3-Phospho-D-glycerate <=> 3-Phospho-D-glyceroyl phosphate. ATP + 3-Phospho-D-glycerate <=> ADP + 3-Phospho-D-glyceroyl phosphate (R01512, EC 2.7.2.3). Catalysed by phosphoglycerate kinase: pgk (A605_07670).
- 3-Phospho-D-glycerate <=> 3-Phosphonooxypyruvate. 3-Phospho-D-glycerate + NAD+ <=> 3-Phosphonooxypyruvate + NADH + H+ (R01513, EC 1.1.1.95). Catalysed by D-3-phosphoglycerate dehydrogenase / 2-oxoglutarate reductase: A605_06495.
- L-Serine <=> Pyruvate. L-Serine <=> Pyruvate + Ammonia (R00220, EC 4.3.1.17, 4.3.1.19). Catalysed by L-serine dehydratase: A605_07995; threonine dehydratase: A605_09310.
- L-Serine <=> O-Phospho-L-serine. O-Phospho-L-serine + H2O <=> L-Serine + Orthophosphate (R00582, EC 3.1.3.3). Catalysed by phosphoserine phosphatase: A605_11630.
- O-Phospho-L-serine <=> 3-Phosphonooxypyruvate. O-Phospho-L-serine + 2-Oxoglutarate <=> 3-Phosphonooxypyruvate + L-Glutamate (R04173, EC 2.6.1.52). Catalysed by phosphoserine aminotransferase: A605_04105.
- L-Cystathionine <=> L-Homocysteine. L-Cystathionine + H2O <=> L-Homocysteine + Ammonia + Pyruvate (R01286, EC 4.4.1.13). Catalysed by cysteine-S-conjugate beta-lyase: A605_10510.
- 2-(2'-Methylthio)ethylmalic acid <=> 3-(2'-Methylthio)ethylmalic acid (R08620, EC 4.2.1.170). Catalysed by 3-isopropylmalate/(R)-2-methylmalate dehydratase large subunit: A605_06615.
- 2-Oxo-5-methylthiopentanoic acid <=> Homomethionine. 2-Oxo-5-methylthiopentanoic acid + L-Amino acid <=> Homomethionine + 2-Oxo acid (R08622, EC 2.6.1.-). Catalysed by branched-chain amino acid aminotransferase: A605_09655.
- L-Homocysteine <=> L-Methionine. 5-Methyltetrahydropteroyltri-L-glutamate + L-Homocysteine <=> Tetrahydropteroyltri-L-glutamate + L-Methionine (R04405, EC 2.1.1.14). Catalysed by 5-methyltetrahydropteroyltriglutamate--homocysteine methyltransferase: A605_00075, A605_09325, A605_09330.
- D-Glycerate <=> 2-Phospho-D-glycerate. D-Glycerate + ATP <=> 2-Phospho-D-glycerate + ADP (R08572, EC 2.7.1.165). Catalysed by glycerate 2-kinase: A605_00740, A605_09110.
- 2-Phospho-D-glycerate <=> Phosphoenolpyruvate. 2-Phospho-D-glycerate <=> Phosphoenolpyruvate + H2O (R00658, EC 4.2.1.11). Catalysed by enolase 1/2/3: eno (A605_04845).
- 2-Phospho-D-glycerate <=> 3-Phospho-D-glycerate (R01518, EC 5.4.2.11). Catalysed by 2,3-bisphosphoglycerate-dependent phosphoglycerate mutase: gpmA (A605_01975).
- Ammonia <=> L-Glutamine. L-Glutamine + H2O <=> L-Glutamate + Ammonia (R00256, EC 3.5.1.2, 6.3.5.5). Catalysed by glutaminase: A605_11450; carbamoyl-phosphate synthase large subunit: carB; carbamoyl-phosphate synthase small subunit: A605_07825; phosphoribosylformylglycinamidine synthase subunit PurQ / glutaminase: A605_11900.
- L-Proline <=> (S)-1-Pyrroline-5-carboxylate. L-Proline + NAD+ <=> (S)-1-Pyrroline-5-carboxylate + NADH + H+ (R01248, EC 1.5.1.2). Catalysed by pyrroline-5-carboxylate reductase: A605_02010.
- L-Proline <=> (S)-1-Pyrroline-5-carboxylate. L-Proline + NADP+ <=> (S)-1-Pyrroline-5-carboxylate + NADPH + H+ (R01251, EC 1.5.1.2). Catalysed by pyrroline-5-carboxylate reductase: A605_02010.
- L-Proline <=> (S)-1-Pyrroline-5-carboxylate. L-Proline + Quinone <=> (S)-1-Pyrroline-5-carboxylate + Hydroquinone (R01253, EC 1.5.5.2). Catalysed by RHH-type transcriptional regulator, proline utilization regulon repressor / proline dehydrogenase / delta 1-pyrroline-5-carboxylate dehydrogenase: A605_12740.
- ATP + Glycerol <=> ADP + sn-Glycerol 3-phosphate (R00847, EC 2.7.1.30). Catalysed by glycerol kinase: glpK (A605_13170).
- Links sn-Glycerol 3-phosphate and Glycerol. sn-Glycerol 3-phosphate + H2O <=> Glycerol + Orthophosphate (R00841, EC 3.1.3.21). Catalysed by glycerol-1-phosphatase: A605_06900.
- Links D-Glyceraldehyde and D-Glycerate. D-Glyceraldehyde + NAD+ + H2O <=> D-Glycerate + NADH + H+ (R01752, EC 1.2.1.3). Catalysed by aldehyde dehydrogenase (NAD+): A605_00840, A605_02615.
- Phosphatidate <=> CDP-diacylglycerol. CTP + Phosphatidate <=> Diphosphate + CDP-diacylglycerol (R01799, EC 2.7.7.41). Catalysed by phosphatidate cytidylyltransferase: A605_08840.
- Phosphatidate <=> 1-Acyl-sn-glycerol 3-phosphate. Phosphatidate + CoA <=> 1-Acyl-sn-glycerol 3-phosphate + Acyl-CoA (R02241, EC 2.3.1.51). Catalysed by 1-acyl-sn-glycerol-3-phosphate acyltransferase: A605_09580.
- Links Triacylglycerol and 1,2-Diacyl-sn-glycerol. Triacylglycerol + CoA <=> 1,2-Diacyl-sn-glycerol + Acyl-CoA (R02251, EC 2.3.1.20). Catalysed by diacylglycerol O-acyltransferase / trehalose O-mycolyltransferase / mycolyltransferase Ag85: A605_13115.
- Links 1,2-Diacyl-sn-glycerol and Sulfoquinovosyldiacylglycerol. UDP-6-sulfoquinovose + 1,2-Diacyl-sn-glycerol <=> Sulfoquinovosyldiacylglycerol + UDP (R06867). Catalysed by sulfoquinovosyltransferase: A605_04640.
- ADP <=> ATP. ATP + NDP <=> ADP + Nucleoside triphosphate (R00331, EC 2.7.4.6). Catalysed by nucleoside-diphosphate kinase: ndk (A605_10980).
- L-Glutamate 5-semialdehyde <=> L-Glutamyl 5-phosphate. L-Glutamate 5-semialdehyde + Orthophosphate + NADP+ <=> L-Glutamyl 5-phosphate + NADPH + H+ (R03313, EC 1.2.1.41). Catalysed by glutamate-5-semialdehyde dehydrogenase: proA (A605_10920).
- N-Acetyl-L-glutamate 5-semialdehyde <=> N-Acetyl-L-glutamate 5-phosphate. N-Acetyl-L-glutamate 5-semialdehyde + Orthophosphate + NADP+ <=> N-Acetyl-L-glutamate 5-phosphate + NADPH + H+ (R03443, EC 1.2.1.38). Catalysed by N-acetyl-gamma-glutamyl-phosphate reductase: argC (A605_06845).
- S-Adenosylmethioninamine + Putrescine <=> Spermidine. S-Adenosylmethioninamine + Putrescine <=> 5'-Methylthioadenosine + Spermidine (R01920, EC 2.5.1.16). Catalysed by spermidine synthase: A605_12320.
- sn-Glycerol 3-phosphate <=> Glycerone phosphate. sn-Glycerol 3-phosphate + NAD+ <=> Glycerone phosphate + NADH + H+ (R00842, EC 1.1.1.94). Catalysed by glycerol-3-phosphate dehydrogenase (NAD(P)+): gpsA (A605_06630).
- sn-Glycerol 3-phosphate <=> Glycerone phosphate. sn-Glycerol 3-phosphate + NADP+ <=> Glycerone phosphate + NADPH + H+ (R00844, EC 1.1.1.94). Catalysed by glycerol-3-phosphate dehydrogenase (NAD(P)+): gpsA.
- D-Ribulose 5-phosphate <=> D-Xylulose 5-phosphate (R01529, EC 5.1.3.1). Catalysed by ribulose-phosphate 3-epimerase: A605_07725.
- 2-Polyprenyl-6-methoxy-1,4-benzoquinone <=> 2-Polyprenyl-3-methyl-6-methoxy-1,4-benzoquinone. 2-Polyprenyl-6-methoxy-1,4-benzoquinone + S-Adenosyl-L-methionine <=> 2-Polyprenyl-3-methyl-6-methoxy-1,4-benzoquinone + S-Adenosyl-L-homocysteine (R08774). Catalysed by demethylmenaquinone methyltransferase / 2-methoxy-6-polyprenyl-1,4-benzoquinol methylase: ubiE.
- D-Fructose 6-phosphate <=> D-Fructose 1,6-bisphosphate. ATP + D-Fructose 6-phosphate <=> ADP + D-Fructose 1,6-bisphosphate (R00756, EC 2.7.1.11). Catalysed by ATP-dependent phosphofructokinase / diphosphate-dependent phosphofructokinase: A605_06380.
- D-Fructose 1,6-bisphosphate <=> Glycerone phosphate + D-Glyceraldehyde 3-phosphate (R01068, EC 4.1.2.13). Catalysed by fructose-bisphosphate aldolase, class II: A605_12565.
- D-Glyceraldehyde 3-phosphate <=> Glycerone phosphate (R01015, EC 5.3.1.1). Catalysed by triosephosphate isomerase (TIM): tpiA (A605_07665).
- D-Glyceraldehyde 3-phosphate <=> 3-Phospho-D-glyceroyl phosphate. D-Glyceraldehyde 3-phosphate + Orthophosphate + NAD+ <=> 3-Phospho-D-glyceroyl phosphate + NADH + H+ (R01061, EC 1.2.1.12). Catalysed by glyceraldehyde 3-phosphate dehydrogenase (phosphorylating): A605_04695, A605_07675.
- D-Glyceraldehyde 3-phosphate + D-Fructose 6-phosphate <=> D-Erythrose 4-phosphate + D-Xylulose 5-phosphate. D-Fructose 6-phosphate + D-Glyceraldehyde 3-phosphate <=> D-Erythrose 4-phosphate + D-Xylulose 5-phosphate (R01067, EC 2.2.1.1). Catalysed by transketolase: A605_07630.
- D-Glyceraldehyde 3-phosphate + Sedoheptulose 7-phosphate <=> D-Xylulose 5-phosphate + D-Ribose 5-phosphate. Sedoheptulose 7-phosphate + D-Glyceraldehyde 3-phosphate <=> D-Ribose 5-phosphate + D-Xylulose 5-phosphate (R01641, EC 2.2.1.1). Catalysed by transketolase: A605_07630.
- D-Ribose 5-phosphate <=> 5-Phospho-alpha-D-ribose 1-diphosphate. ATP + D-Ribose 5-phosphate <=> AMP + 5-Phospho-alpha-D-ribose 1-diphosphate (R01049, EC 2.7.6.1). Catalysed by ribose-phosphate pyrophosphokinase: A605_04790.
- D-Ribose 5-phosphate <=> D-Ribulose 5-phosphate (R01056, EC 5.3.1.6). Catalysed by ribose 5-phosphate isomerase B: A605_11185.
- D-Glyceraldehyde 3-phosphate + Sedoheptulose 7-phosphate <=> D-Erythrose 4-phosphate + D-Fructose 6-phosphate. Sedoheptulose 7-phosphate + D-Glyceraldehyde 3-phosphate <=> D-Erythrose 4-phosphate + D-Fructose 6-phosphate (R08575, EC 2.2.1.2). Catalysed by transaldolase: A605_07635.
- D-Fructose 6-phosphate <=> D-Fructose 1,6-bisphosphate. D-Fructose 1,6-bisphosphate + H2O <=> D-Fructose 6-phosphate + Orthophosphate (R00762, EC 3.1.3.11). Catalysed by fructose-1,6-bisphosphatase II: glpX (A605_05030).
- D-Fructose 6-phosphate <=> D-Fructose 1,6-bisphosphate. Diphosphate + D-Fructose 6-phosphate <=> Orthophosphate + D-Fructose 1,6-bisphosphate (R00764, EC 2.7.1.90). Catalysed by ATP-dependent phosphofructokinase / diphosphate-dependent phosphofructokinase: A605_06380.
- 2-Oxoadipate <=> Glutaryl-CoA. 2-Oxoadipate + CoA + NAD+ <=> Glutaryl-CoA + CO2 + NADH + H+ (R01933, EC 1.2.1.-). Catalysed by dihydrolipoyl dehydrogenase: A605_01885.
- Indole <=> L-Tryptophan. L-Serine + Indole <=> L-Tryptophan + H2O (R00674, EC 4.2.1.20). Catalysed by tryptophan synthase alpha chain: trpA; tryptophan synthase beta chain: A605_13930.
- meso-2,6-Diaminoheptanedioate <=> L-2-Amino-6-oxoheptanedioate. meso-2,6-Diaminoheptanedioate + NADP+ + H2O <=> L-2-Amino-6-oxoheptanedioate + Ammonia + NADPH + H+ (R02755, EC 1.4.1.16). Catalysed by diaminopimelate dehydrogenase: A605_12020.
- Propanoyl-CoA <=> (S)-Methylmalonyl-CoA. ATP + Propanoyl-CoA + HCO3- <=> ADP + Orthophosphate + (S)-Methylmalonyl-CoA (R01859, EC 6.4.1.3). Catalysed by acetyl-CoA/propionyl-CoA/long-chain acyl-CoA carboxylase, biotin carboxylase, biotin carboxyl carrier protein: A605_03375, A605_04620; propionyl-CoA/long-chain acyl-CoA carboxylase carboxyl transferase subunit: A605_03415, A605_03420; acyl-CoA carboxylase epsilon subunit: A605_03410.
- Prephenate <=> 3-(4-Hydroxyphenyl)pyruvate. Prephenate + NAD+ <=> 3-(4-Hydroxyphenyl)pyruvate + CO2 + NADH + H+ (R01728, EC 1.3.1.12). Catalysed by prephenate dehydrogenase: A605_01400.
- Isocitrate <=> Oxalosuccinate. Isocitrate + NADP+ <=> Oxalosuccinate + NADPH + H+ (R01899, EC 1.1.1.42). Catalysed by isocitrate dehydrogenase: A605_03130.
- Oxalosuccinate <=> 2-Oxoglutarate. Oxalosuccinate <=> 2-Oxoglutarate + CO2 (R00268, EC 1.1.1.42). Catalysed by isocitrate dehydrogenase: A605_03130.
- (S)-Malate <=> Oxaloacetate. (S)-Malate + Quinone <=> Oxaloacetate + Hydroquinone (R00361, EC 1.1.5.4). Catalysed by malate dehydrogenase (quinone): A605_08745.
- (S)-Malate <=> Fumarate. (S)-Malate <=> Fumarate + H2O (R01082, EC 4.2.1.2). Catalysed by fumarate hydratase, class II: fumC (A605_05025).
- D-Glucose 1-phosphate <=> alpha-D-Glucose 6-phosphate (R00959, EC 5.4.2.2). Catalysed by phosphoglucomutase: A605_11705.
- alpha-D-Glucose 6-phosphate <=> beta-D-Glucose 6-phosphate (R02739, EC 5.1.3.15, 5.3.1.9). Catalysed by glucose-6-phosphate 1-epimerase: A605_10710; glucose-6-phosphate isomerase: pgi (A605_04215).
- beta-D-Glucose 6-phosphate <=> D-Glucono-1,5-lactone 6-phosphate. beta-D-Glucose 6-phosphate + NADP+ <=> D-Glucono-1,5-lactone 6-phosphate + NADPH + H+ (R02736, EC 1.1.1.363, 1.1.1.49). Catalysed by glucose-6-phosphate 1-dehydrogenase: A605_07640, A605_10305.
- D-Glucono-1,5-lactone 6-phosphate <=> 6-Phospho-D-gluconate. D-Glucono-1,5-lactone 6-phosphate + H2O <=> 6-Phospho-D-gluconate (R02035, EC 3.1.1.31). Catalysed by 6-phosphogluconolactonase: A605_07650.
- 6-Phospho-D-gluconate <=> D-Ribulose 5-phosphate. 6-Phospho-D-gluconate + NADP+ <=> D-Ribulose 5-phosphate + CO2 + NADPH + H+ (R01528, EC 1.1.1.44). Catalysed by 6-phosphogluconate dehydrogenase: A605_07135.
- 6-Phospho-D-gluconate <=> D-Ribulose 5-phosphate. 6-Phospho-D-gluconate + NAD+ <=> D-Ribulose 5-phosphate + CO2 + NADH + H+ (R10221, EC 1.1.1.343). Catalysed by 6-phosphogluconate dehydrogenase: A605_07135.
- beta-D-Glucose 6-phosphate <=> D-Glucono-1,5-lactone 6-phosphate. beta-D-Glucose 6-phosphate + NAD+ <=> D-Glucono-1,5-lactone 6-phosphate + NADH + H+ (R10907, EC 1.1.1.363). Catalysed by glucose-6-phosphate 1-dehydrogenase: A605_07640, A605_10305.
- alpha-D-Glucose 6-phosphate <=> beta-D-Fructose 6-phosphate (R02740, EC 5.3.1.9). Catalysed by glucose-6-phosphate isomerase: pgi.
- alpha-D-Glucose 6-phosphate <=> D-Fructose 6-phosphate (R13199, EC 5.3.1.9). Catalysed by glucose-6-phosphate isomerase: pgi.
- D-Glucose 1-phosphate <=> D-Glucose 6-phosphate (R08639, EC 5.4.2.2). Catalysed by phosphoglucomutase: A605_11705.
- D-Glucose 6-phosphate <=> D-Glucose. ATP + D-Glucose <=> ADP + D-Glucose 6-phosphate (R00299, EC 2.7.1.2). Catalysed by glucokinase: A605_09585.
- D-Gluconic acid <=> 6-Phospho-D-gluconate. ATP + D-Gluconic acid <=> ADP + 6-Phospho-D-gluconate (R01737, EC 2.7.1.12). Catalysed by gluconokinase: A605_11480; gluconokinase: A605_13735.
- D-Glucose 6-phosphate <=> D-Fructose 6-phosphate (R00771, EC 5.3.1.9). Catalysed by glucose-6-phosphate isomerase: pgi.
- D-Glucose 6-phosphate <=> 1D-myo-Inositol 3-phosphate (R07324, EC 5.5.1.4). Catalysed by myo-inositol-1-phosphate synthase: A605_13495.
- 1D-myo-Inositol 3-phosphate <=> myo-Inositol. 1D-myo-Inositol 3-phosphate + H2O <=> myo-Inositol + Orthophosphate (R01187, EC 3.1.3.25). Catalysed by myo-inositol-1(or 4)-monophosphatase: A605_08235, A605_09165.
- Starch <=> D-Glucose 1-phosphate. Starch + Orthophosphate <=> Amylose + D-Glucose 1-phosphate (R02111, EC 2.4.1.1). Catalysed by glycogen phosphorylase: A605_09130; 4-alpha-glucanotransferase: A605_10450.
- Starch <=> Maltose + Dextrin. Starch <=> Dextrin + Maltose (R02112, EC 3.2.1.1, 3.2.1.133). Catalysed by cyclomaltodextrinase / maltogenic alpha-amylase / neopullulanase: A605_04965; maltose alpha-D-glucosyltransferase / alpha-amylase: A605_10515.
- Maltodextrin <=> Maltose. Maltodextrin + H2O <=> Maltose (R11262, EC 3.2.1.1, 3.2.1.133). Catalysed by cyclomaltodextrinase / maltogenic alpha-amylase / neopullulanase: A605_04965; maltose alpha-D-glucosyltransferase / alpha-amylase: A605_10515.
- L-Homoserine <=> O-Succinyl-L-homoserine. Succinyl-CoA + L-Homoserine <=> CoA + O-Succinyl-L-homoserine (R01777, EC 2.3.1.46). Catalysed by homoserine O-acetyltransferase/O-succinyltransferase: metX (A605_03110), A605_09965.
- O-Succinyl-L-homoserine <=> Succinate + L-Cystathionine. O-Succinyl-L-homoserine + L-Cysteine <=> L-Cystathionine + Succinate (R03260, EC 2.5.1.48). Catalysed by cystathionine gamma-synthase: A605_11295.
- Succinate <=> Succinyl-CoA. ATP + Succinate + CoA <=> ADP + Orthophosphate + Succinyl-CoA (R00405, EC 6.2.1.5). Catalysed by succinyl-CoA synthetase alpha subunit: A605_05790; succinyl-CoA synthetase beta subunit: sucC (A605_05785).
- Succinate <=> Fumarate. Quinone + Succinate <=> Hydroquinone + Fumarate (R02164, EC 1.3.5.1). Catalysed by succinate dehydrogenase flavoprotein subunit: sdhA (A605_01905); succinate dehydrogenase iron-sulfur subunit: A605_01910; succinate dehydrogenase cytochrome b subunit: A605_01900.
- Succinate <=> Succinyl-CoA. Succinyl-CoA + Acetate <=> Acetyl-CoA + Succinate (R10343, EC 2.8.3.18). Catalysed by succinyl-CoA:acetate CoA-transferase: A605_11780, A605_11785.
- L-Threonine <=> 2-Oxobutanoate. L-Threonine <=> 2-Oxobutanoate + Ammonia (R00996, EC 4.3.1.19). Catalysed by threonine dehydratase: A605_09310.
- Penicillin <=> Penicilloic acid. Penicillin + H2O <=> Penicilloic acid (R06363, EC 3.5.2.6). Catalysed by beta-lactamase class A: A605_00305.
- Fe-coproporphyrin III <=> Coproporphyrin III. Fe-coproporphyrin III + 2 H+ <=> Coproporphyrin III + Fe2+ (R11329, EC 4.99.1.9). Catalysed by protoporphyrin/coproporphyrin ferrochelatase: hemH.
- Aminofructose 6-phosphate <=> Iminoerythrose 4-phosphate. Aminofructose 6-phosphate + D-Ribose 5-phosphate <=> Iminoerythrose 4-phosphate + Sedoheptulose 7-phosphate (R06590, EC 2.2.1.1). Catalysed by transketolase: A605_07630.
- AMP <=> ADP. ATP + AMP <=> 2 ADP (R00127, EC 2.7.4.3). Catalysed by adenylate kinase: adk (A605_02665).
- IMP <=> 1-(5'-Phosphoribosyl)-5-formamido-4-imidazolecarboxamide. IMP + H2O <=> 1-(5'-Phosphoribosyl)-5-formamido-4-imidazolecarboxamide (R01127, EC 3.5.4.10). Catalysed by phosphoribosylaminoimidazolecarboxamide formyltransferase / IMP cyclohydrolase: purH (A605_04280).
- IMP <=> Xanthosine 5'-phosphate. IMP + NAD+ + H2O <=> Xanthosine 5'-phosphate + NADH + H+ (R01130, EC 1.1.1.205). Catalysed by IMP dehydrogenase: A605_02980, A605_02985.
- Xanthosine 5'-phosphate <=> Xanthine. Xanthosine 5'-phosphate + Diphosphate <=> Xanthine + 5-Phospho-alpha-D-ribose 1-diphosphate (R02142, EC 2.4.2.8). Catalysed by hypoxanthine phosphoribosyltransferase: A605_12275.
- Xanthosine 5'-phosphate <=> Xanthosine. Xanthosine 5'-phosphate + H2O <=> Xanthosine + Orthophosphate (R02719, EC 3.1.3.5). Catalysed by 5'-nucleotidase: A605_08040; 5'-nucleotidase: A605_10055.
- L-Asparagine <=> L-Aspartate. L-Asparagine + H2O <=> L-Aspartate + Ammonia (R00485, EC 3.5.1.1). Catalysed by L-asparaginase: A605_02205, A605_09385.
- Sulfate <=> Adenylyl sulfate. ATP + Sulfate <=> Diphosphate + Adenylyl sulfate (R00529, EC 2.7.7.4). Catalysed by sulfate adenylyltransferase subunit 1: A605_12790; sulfate adenylyltransferase subunit 2: A605_12795.
- L-Asparagine <=> L-Aspartate. ATP + L-Aspartate + L-Glutamine + H2O <=> AMP + Diphosphate + L-Asparagine + L-Glutamate (R00578, EC 6.3.5.4). Catalysed by asparagine synthase (glutamine-hydrolysing): A605_09635.
- (S)-Lactate <=> Pyruvate. (S)-Lactate + NAD+ <=> Pyruvate + NADH + H+ (R00703, EC 1.1.1.27). Catalysed by L-lactate dehydrogenase: ldh (A605_13260).
- Ethanol <=> Acetaldehyde. Ethanol + NADP+ <=> Acetaldehyde + NADPH + H+ (R00746, EC 1.1.1.2). Catalysed by alcohol dehydrogenase (NADP+): A605_01160.
- 5-Phosphoribosylamine <=> 5-Phospho-alpha-D-ribose 1-diphosphate. 5-Phosphoribosylamine + Diphosphate + L-Glutamate <=> L-Glutamine + 5-Phospho-alpha-D-ribose 1-diphosphate + H2O (R01072, EC 2.4.2.14). Catalysed by amidophosphoribosyltransferase: A605_11865.
- L-Leucine <=> 4-Methyl-2-oxopentanoate. L-Leucine + 2-Oxoglutarate <=> 4-Methyl-2-oxopentanoate + L-Glutamate (R01090, EC 2.6.1.42). Catalysed by branched-chain amino acid aminotransferase: A605_09655.
- beta-D-Glucose <=> beta-D-Glucose 6-phosphate. ATP + beta-D-Glucose <=> ADP + beta-D-Glucose 6-phosphate (R01600, EC 2.7.1.2). Catalysed by glucokinase: A605_09585.
- beta-D-Glucose <=> beta-D-Glucose 6-phosphate. Polyphosphate + beta-D-Glucose <=> Polyphosphate + beta-D-Glucose 6-phosphate (R02187, EC 2.7.1.63). Catalysed by polyphosphate glucokinase: A605_08245.
- Apo-[acyl-carrier protein] <=> Acyl-carrier protein. CoA + Apo-[acyl-carrier protein] <=> Adenosine 3',5'-bisphosphate + Acyl-carrier protein (R01625, EC 2.7.8.7). Catalysed by holo-[acyl-carrier protein] synthase: acpS (A605_11515); enterobactin synthetase component D / holo-[acyl-carrier protein] synthase: A605_08605.
- alpha-D-Glucose <=> alpha-D-Glucose 6-phosphate. ATP + alpha-D-Glucose <=> ADP + alpha-D-Glucose 6-phosphate (R01786, EC 2.7.1.2). Catalysed by glucokinase: A605_09585.
- alpha-D-Glucose <=> alpha-D-Glucose 6-phosphate. Polyphosphate + alpha-D-Glucose <=> Polyphosphate + alpha-D-Glucose 6-phosphate (R02189, EC 2.7.1.63). Catalysed by polyphosphate glucokinase: A605_08245.
- N-Acetylornithine <=> N-Acetyl-L-glutamate 5-semialdehyde. N-Acetylornithine + 2-Oxoglutarate <=> N-Acetyl-L-glutamate 5-semialdehyde + L-Glutamate (R02283, EC 2.6.1.11). Catalysed by acetylornithine/N-succinyldiaminopimelate aminotransferase: argD (A605_06860).
- Prunasin <=> Mandelonitrile. Prunasin + H2O <=> Mandelonitrile + D-Glucose (R02558, EC 3.2.1.21). Catalysed by beta-glucosidase: A605_01815.
- Prunasin <=> Amygdalin. Prunasin + D-Glucose <=> Amygdalin + H2O (R02985, EC 3.2.1.21). Catalysed by beta-glucosidase: A605_01815.
- (S)-3-Hydroxybutanoyl-CoA <=> Crotonoyl-CoA. (S)-3-Hydroxybutanoyl-CoA <=> Crotonoyl-CoA + H2O (R03026, EC 4.2.1.150). Catalysed by short-chain-enoyl-CoA hydratase: A605_13670.
- 5-Phosphoribosylamine <=> 5'-Phosphoribosylglycinamide. ATP + 5-Phosphoribosylamine + Glycine <=> ADP + Orthophosphate + 5'-Phosphoribosylglycinamide (R04144, EC 6.3.4.13). Catalysed by phosphoribosylamine---glycine ligase: A605_11965.
- 5'-Phosphoribosylglycinamide <=> 5'-Phosphoribosyl-N-formylglycinamide. 10-Formyltetrahydrofolate + 5'-Phosphoribosylglycinamide <=> Tetrahydrofolate + 5'-Phosphoribosyl-N-formylglycinamide (R04325, EC 2.1.2.2). Catalysed by phosphoribosylglycinamide formyltransferase 1: A605_04275.
- 5'-Phosphoribosyl-N-formylglycinamide <=> 2-(Formamido)-N1-(5'-phosphoribosyl)acetamidine. ATP + 5'-Phosphoribosyl-N-formylglycinamide + L-Glutamine + H2O <=> ADP + Orthophosphate + 2-(Formamido)-N1-(5'-phosphoribosyl)acetamidine + L-Glutamate (R04463, EC 6.3.5.3). Catalysed by phosphoribosylformylglycinamidine synthase subunit PurS: A605_11905; phosphoribosylformylglycinamidine synthase subunit PurQ / glutaminase: A605_11900; phosphoribosylformylglycinamidine synthase subunit PurL: A605_11895.
- 2-(Formamido)-N1-(5'-phosphoribosyl)acetamidine <=> Aminoimidazole ribotide. ATP + 2-(Formamido)-N1-(5'-phosphoribosyl)acetamidine <=> ADP + Orthophosphate + Aminoimidazole ribotide (R04208, EC 6.3.3.1). Catalysed by phosphoribosylformylglycinamidine cyclo-ligase: A605_11860.
- Aminoimidazole ribotide <=> 5-Carboxyamino-1-(5-phospho-D-ribosyl)imidazole. ATP + Aminoimidazole ribotide + HCO3- <=> ADP + Orthophosphate + 5-Carboxyamino-1-(5-phospho-D-ribosyl)imidazole (R07404, EC 6.3.4.18). Catalysed by 5-(carboxyamino)imidazole ribonucleotide synthase: A605_03435.
- 5-Carboxyamino-1-(5-phospho-D-ribosyl)imidazole <=> 1-(5-Phospho-D-ribosyl)-5-amino-4-imidazolecarboxylate (R07405, EC 5.4.99.18). Catalysed by 5-(carboxyamino)imidazole ribonucleotide mutase: A605_03445.
- 1-(5-Phospho-D-ribosyl)-5-amino-4-imidazolecarboxylate <=> 1-(5'-Phosphoribosyl)-5-amino-4-(N-succinocarboxamide)-imidazole. ATP + 1-(5-Phospho-D-ribosyl)-5-amino-4-imidazolecarboxylate + L-Aspartate <=> ADP + Orthophosphate + 1-(5'-Phosphoribosyl)-5-amino-4-(N-succinocarboxamide)-imidazole (R04591, EC 6.3.2.6). Catalysed by phosphoribosylaminoimidazole-succinocarboxamide synthase: A605_11940.
- 1-(5'-Phosphoribosyl)-5-amino-4-(N-succinocarboxamide)-imidazole <=> 1-(5'-Phosphoribosyl)-5-amino-4-imidazolecarboxamide. 1-(5'-Phosphoribosyl)-5-amino-4-(N-succinocarboxamide)-imidazole <=> Fumarate + 1-(5'-Phosphoribosyl)-5-amino-4-imidazolecarboxamide (R04559, EC 4.3.2.2). Catalysed by adenylosuccinate lyase: A605_11950.
- 1-(5'-Phosphoribosyl)-5-amino-4-imidazolecarboxamide <=> 1-(5'-Phosphoribosyl)-5-formamido-4-imidazolecarboxamide. 10-Formyltetrahydrofolate + 1-(5'-Phosphoribosyl)-5-amino-4-imidazolecarboxamide <=> Tetrahydrofolate + 1-(5'-Phosphoribosyl)-5-formamido-4-imidazolecarboxamide (R04560, EC 2.1.2.3). Catalysed by phosphoribosylaminoimidazolecarboxamide formyltransferase / IMP cyclohydrolase: purH.
- 5'-Phosphoribosylglycinamide <=> 5'-Phosphoribosyl-N-formylglycinamide. Formate + ATP + 5'-Phosphoribosylglycinamide <=> ADP + Orthophosphate + 5'-Phosphoribosyl-N-formylglycinamide (R06974, EC 6.3.1.21). Catalysed by phosphoribosylglycinamide formyltransferase 2: purT (A605_12540).
- 2-Octaprenyl-6-methoxy-1,4-benzoquinone <=> 2-Octaprenyl-3-methyl-6-methoxy-1,4-benzoquinone. 2-Octaprenyl-6-methoxy-1,4-benzoquinone + S-Adenosyl-L-methionine <=> 2-Octaprenyl-3-methyl-6-methoxy-1,4-benzoquinone + S-Adenosyl-L-homocysteine (R04990). Catalysed by demethylmenaquinone methyltransferase / 2-methoxy-6-polyprenyl-1,4-benzoquinol methylase: ubiE.
- Very-long-chain acyl-CoA <=> Very-long-chain alpha-carboxyacyl-CoA. ATP + Very-long-chain acyl-CoA + HCO3- <=> ADP + Orthophosphate + Very-long-chain alpha-carboxyacyl-CoA (R13256, EC 6.4.1.-). Catalysed by acetyl-CoA/propionyl-CoA/long-chain acyl-CoA carboxylase, biotin carboxylase, biotin carboxyl carrier protein: A605_03375, A605_04620; long-chain acyl-CoA carboxylase carboxyl transferase subunit: A605_13085; propionyl-CoA/long-chain acyl-CoA carboxylase carboxyl transferase subunit: A605_03415, A605_03420; acyl-CoA carboxylase epsilon subunit: A605_03410.
- Meromycolic acid <=> Meromycoloyl-[acp Pks13]. ATP + Meromycolic acid + Acyl-carrier protein <=> AMP + Diphosphate + Meromycoloyl-[acp Pks13] (R13274, EC 6.2.1.-). Catalysed by fatty acyl-AMP ligase FadD32: A605_13095.
- Trehalose mycolic-beta-ketoester <=> Trehalose monomycolate. Trehalose monomycolate + NADP+ <=> Trehalose mycolic-beta-ketoester + NADPH + H+ (R13276). Catalysed by mycolic acid reductase: A605_11365.
- Trehalose monomycolate <=> Trehalose dimycolate + alpha,alpha-Trehalose. 2 Trehalose monomycolate <=> alpha,alpha-Trehalose + Trehalose dimycolate (R13277, EC 2.3.1.122). Catalysed by diacylglycerol O-acyltransferase / trehalose O-mycolyltransferase / mycolyltransferase Ag85: A605_13115.
- Links Sinigrin and Sinigrin-6-phosphate. Sinigrin + Protein N(pi)-phospho-L-histidine <=> Sinigrin-6-phosphate + Protein histidine (R13791, EC 2.7.1.-). Catalysed by beta-glucoside PTS system EIICBA component: A605_06745.
- UDP-glucose <=> D-Glucose 1-phosphate. UTP + D-Glucose 1-phosphate <=> Diphosphate + UDP-glucose (R00289, EC 2.7.7.9). Catalysed by UTP--glucose-1-phosphate uridylyltransferase: A605_04385, A605_10200.
- Sucrose <=> D-Fructose. Sucrose + H2O <=> D-Fructose + D-Glucose (R00801, EC 3.2.1.26). Catalysed by beta-fructofuranosidase: A605_05655.
- UDP-glucose <=> alpha,alpha'-Trehalose 6-phosphate. UDP-glucose + alpha-D-Glucose 6-phosphate <=> UDP + alpha,alpha'-Trehalose 6-phosphate (R02737, EC 2.4.1.15). Catalysed by trehalose 6-phosphate synthase: A605_12035.
- alpha,alpha'-Trehalose 6-phosphate <=> alpha,alpha-Trehalose. alpha,alpha'-Trehalose 6-phosphate + H2O <=> alpha,alpha-Trehalose + Orthophosphate (R02778, EC 3.1.3.12). Catalysed by trehalose 6-phosphate phosphatase: A605_12045.
- Links UDP-glucose and UDP-6-sulfoquinovose. UDP-glucose + Sulfite <=> UDP-6-sulfoquinovose + H2O (R05775, EC 3.13.1.1). Catalysed by UDP-sulfoquinovose synthase: A605_04645.
- Prephytoene diphosphate <=> all-trans-Phytoene + Diphosphate (R07270, EC 2.5.1.32). Catalysed by 15-cis-phytoene synthase: A605_03515.
- Enzyme N6-(dihydrolipoyl)lysine + NAD+ <=> Enzyme N6-(lipoyl)lysine + NADH + H+ (R07618, EC 1.8.1.4). Catalysed by dihydrolipoyl dehydrogenase: A605_01885.

Other genes on the map:
- A605_13090: Phthiocerol synthesis polyketide synthase type I PpsA [K12437]

This pathway is Biosynthesis of secondary metabolites - Corynebacterium halotolerans.
KEGG pathway chn01110

Modules complete in this genome:
- Valine/isoleucine biosynthesis, pyruvate => valine / 2-oxobutanoate => isoleucine (M00019)
- Cysteine biosynthesis, serine => cysteine (M00021)
- Shikimate pathway, phosphoenolpyruvate + erythrose-4P => chorismate (M00022)
- Tryptophan biosynthesis, chorismate => tryptophan (M00023)
- C10-C20 isoprenoid biosynthesis, bacteria (M00364)
- C10-C20 isoprenoid biosynthesis, archaea (M00365)
- Histidine biosynthesis, PRPP => histidine (M00026)
- Glyoxylate cycle (M00012)
- Threonine biosynthesis, aspartate => homoserine => threonine (M00018)
- C5 isoprenoid biosynthesis, non-mevalonate pathway (M00096)
- Leucine biosynthesis, 2-oxoisovalerate => 2-oxoisocaproate (M00432)
- dTDP-L-Rha biosynthesis, Glc-1P => dTDP-L-Rha (M00793)
